One subsystem of Model Exported from COBRA Toolbox (emilpaulitz/PCM), a genome-scale metabolic model of an organism or community that the file does not name: 5 reactions and 18 genes.

1. glutathione:dehydroascorbate oxidoreductase, EC 1.8.5.1
   2 Glutathione + Dehydroascorbate => Ascorbate + Glutathione disulfide  (chloroplast)
   Genes: lcl_NW_015898382.1_prot_XP_016448497.1_43143
   Note: Imported from aragem model, gpr from Uniprot

2. GDP-beta-L-galactose:hexose 1-phosphate guanylyltransferase, EC 2.7.7.69
   D-Mannose 1-phosphate + GDP-L-galactose => beta-L-Galactose 1-phosphate + GDP-mannose  (chloroplast)
   Genes: Potri.001G355600 or Potri.011G087200 or Potri.017G126100
   Note: Evidence and GPR from Uniprot or BRENDA

3. ATP:D-glucuronate 1-phosphotransferase, EC 2.7.1.43
   Adenosine 5-triphosphate + H+, proton + D-Glucuronate => Adenosine 5-diphosphate + D-Glucuronate 1-phosphate  (chloroplast)
   Genes: Potri.001G343400
   Note: Evidence and GPR from Uniprot or BRENDA

4. UDP-glucose:NAD+ 6-oxidoreductase, EC 1.1.1.22
   H2O, water + 2 NAD+ + UDP-Glucose => 2 NADH + UDP-glucuronate  (chloroplast)
   Genes: Potri.008G094300 or Potri.010G159800 or Potri.017G092000 or Potri.004G118600
   Note: Evidence and GPR from Uniprot or BRENDA

5. UDP-glucuronate 4-epimerase, EC 5.1.3.6
   UDP-glucuronate <=> UDP-D-galacturonate  (chloroplast)
   Genes: Potri.006G178500 or Potri.002G116800 or Potri.002G146500 or Potri.001G320000 or Potri.014G068400 or Potri.003G114600 or Potri.018G100400 or Potri.012G128200 or Potri.017G059100
   Note: Evidence and GPR from Uniprot or BRENDA

Subsystem: Ascorbate and aldarate metabolism